SRR9219898.asm1 (Gibbons-Lab/2021_microbiome_course_data): Central Metabolism
Organism: an organism or community that the file does not name
7 reactions and 13 genes.
The model file names no subsystems; reactions are grouped by the subsystem or pathway that their identifiers have in BiGG, VMH, KEGG or MetaCyc, so a group may be only a fragment of its pathway.

1. 1,3-propanediol dehydrogenase, EC 1.1.1.202
   3-Hydroxypropanal + H+ + NADH <-> 1,3-Propanediol + NAD+  (cytosol)
   Genes: k141_169_5

2. Glycerol-3-phosphate dehydrogenase (FAD), EC 1.1.5.3, 1.1.99.5
   FAD + Glycerol 3-phosphate <-> Dihydroxyacetone phosphate + FADH2  (cytosol)
   Genes: k141_33_87

3. Isobutyryl-CoA mutase, EC 5.4.99.13
   Butanoyl-CoA <-> Isobutyryl-CoA  (cytosol)
   Genes: k141_133_54 or (k141_133_54 and k141_133_55)

4. Inositol 2-dehydrogenase, EC 1.1.1.18
   Myo-Inositol + NAD+ -> 2-Inosose + H+ + NADH  (cytosol)
   Genes: k141_232_36

5. 3-oxoacid CoA-transferase (Succinyl-CoA: acetoacetate), EC 2.8.3.5
   Acetoacetate + Succinyl-CoA <-> Acetoacetyl-CoA + Succinate  (cytosol)
   Genes: k141_133_58 or (k141_97_53 and k141_97_54)

6. Fumarate reductase / succinate dehydrogenase (irreversible) (periplasmic, membrane potential dissipating)
   2 H+ [periplasm] + Menaquinone 8 [cytosol] + Succinate [cytosol] -> Fumarate [cytosol] + 2 H+ [cytosol] + Menaquinol 8 [cytosol]
   Genes: k141_129_20

7. Pyruvate,phosphate dikinase., EC 2.7.9.1
   ATP + Phosphate + Pyruvate -> AMP + H+ + Phosphoenolpyruvate + Diphosphate  (cytosol)
   Genes: k141_108_31 or k141_236_49 or k141_45_97 or k141_47_2

Genes: k141_169_5, k141_129_20, k141_33_87, k141_133_54, k141_133_55, k141_232_36, k141_133_58, k141_97_53, k141_97_54, k141_108_31, k141_236_49, k141_45_97, k141_47_2